Inositol phosphate metabolism in an organism or community that the file does not name
Subsystem of Ochrobactrum_SEED_model (davidarturolr/BCOM4102), a genome-scale metabolic model of an organism or community that the file does not name. It holds 5 reactions and 3 genes.
The model file names no subsystems; reactions are grouped by the subsystem or pathway that their identifiers have in BiGG, VMH, KEGG or MetaCyc, so a group may be only a fragment of its pathway.

1. 1D myo Inositol 1 phosphate phosphohydrolase (rxn00881_c0), EC 3.1.3.25
   H2O + Inositol 1-phosphate => Phosphate + L-Inositol  (cytosol_0)
   Genes: fig|6666666.757262.peg.2304

2. 1-phosphatidyl-1D-myo-inositol-3,4-bisphosphate 4-phosphohydrolase (rxn07230_c0), EC 3.1.3.66
   H2O + 1-Phosphatidyl-1D-myo-inositol 3,4-bisphosphate <=> Phosphate + H+ + 1-Phosphatidyl-1D-myo-inositol 3-phosphate  (cytosol_0)
   Genes: fig|6666666.757262.peg.523

3. D-myo-Inositol-3,4-bisphosphate 4-phosphohydrolase (rxn03035_c0), EC 3.1.3.66
   H2O + Inositol 3,4-bisphosphate <=> Phosphate + 2 H+ + Inositol 3-phosphate  (cytosol_0)
   Genes: fig|6666666.757262.peg.523

4. myo inositol hexakisphosphate 4 phosphohydrolase (rxn02418_c0), EC 3.1.3.26, 3.1.3.62
   H2O + Phytate <=> Phosphate + H+ + Inositol 1,2,3,5,6-pentakisphosphate  (cytosol_0)
   Genes: fig|6666666.757262.peg.1800

5. 1D myo Inositol 4 phosphate phosphohydrolase (rxn00882_c0), EC 3.1.3.25
   H2O + Inositol 4-phosphate => Phosphate + L-Inositol  (cytosol_0)
   Genes: fig|6666666.757262.peg.2304

Genes: fig|6666666.757262.peg.2304, fig|6666666.757262.peg.523, fig|6666666.757262.peg.1800